bin33.mdl (vicru93/Community-scale-metabolic-modelling-in-AD): genome-scale metabolic model of an organism or community that the file does not name
File bin33.mdl.xml in the GitHub repository vicru93/Community-scale-metabolic-modelling-in-AD.

The model has 929 reactions, 894 metabolites and 1130 genes. Metabolites by compartment: cytosol 780, extracellular space 114.
The model file names no subsystems; reactions are grouped by the subsystem or pathway that their identifiers have in BiGG, VMH, KEGG or MetaCyc, so a group may be only a fragment of its pathway.

Subsystems (reactions, genes):
- Exchange and demand reactions: 116, 0
- Reactions with no subsystem: 111, 318
- Transport: 71, 135
- Purine metabolism: 60, 60
- Pyrimidine metabolism: 44, 58
- Fatty acid biosynthesis: 38, 24
- Glycerophospholipid metabolism: 30, 20
- Galactose metabolism: 19, 47
- Glycolysis / Gluconeogenesis: 17, 48
- Transport, Inner Membrane: 17, 58
- Porphyrin and chlorophyll metabolism: 16, 2
- Arginine and proline metabolism: 13, 28
- Transport, extracellular: 13, 16
- Glycine, serine and threonine metabolism: 13, 37
- Alanine, aspartate and glutamate metabolism: 12, 19
- Nicotinate and nicotinamide metabolism: 12, 17
- Lipopolysaccharide biosynthesis: 12, 4
- Pantothenate and CoA biosynthesis: 11, 10
- Ubiquinone and other terpenoid-quinone biosynthesis: 11, 4
- Pentose phosphate pathway: 11, 18
- Lysine biosynthesis: 11, 22
- Valine, leucine and isoleucine biosynthesis: 11, 4
- Histidine metabolism: 10, 11
- Terpenoid backbone biosynthesis: 10, 14
- Amino sugar and nucleotide sugar metabolism: 10, 21
- Cysteine and methionine metabolism: 9, 15
- Pentose and glucuronate interconversions: 9, 18
- Inorganic Ion Transport and Metabolism: 9, 42
- Peptidoglycan biosynthesis: 8, 10
- Murein Recycling: 7, 12
- Cell Envelope Biosynthesis: 7, 7
- Alternate Carbon Metabolism: 6, 22
- Vitamin B6 metabolism: 6, 6
- Fatty acid elongation: 6, 1
- Oxidative Phosphorylation: 6, 12
- Starch and sucrose metabolism: 6, 20
- Folate biosynthesis: 6, 3
- One carbon pool by folate: 6, 7
- Pyruvate metabolism: 6, 18
- biotin biosynthesis I: 6, 6
- Glutathione metabolism: 5, 7
- Transport, Mitochondrial: 5, 0
- Cofactor and Prosthetic Group Biosynthesis: 5, 0
- superpathway of chorismate metabolism: 4, 2
- Methane metabolism: 4, 8
- Fructose and mannose metabolism: 4, 11
- Streptomycin biosynthesis: 4, 8
- Valine, leucine and isoleucine degradation: 4, 3
- Transport, Outer Membrane Porin: 4, 1
- Glyoxylate and dicarboxylate metabolism: 3, 2
- D-Alanine metabolism: 3, 8
- Sulfur metabolism: 3, 3
- Nitrogen metabolism: 3, 2
- Propanoate metabolism: 3, 5
- D-Glutamine and D-glutamate metabolism: 3, 6
- Nucleotide Salvage Pathway: 3, 3
- Amino Acid Metabolism: 2, 4
- Cysteine Metabolism: 2, 4
- Taurine and hypotaurine metabolism: 2, 6
- Inositol phosphate metabolism: 2, 2
- Phenylalanine metabolism: 2, 1
- Riboflavin metabolism: 2, 1
- Carbon fixation in photosynthetic organisms: 2, 8
- Lipoic acid metabolism: 2, 6
- Murein Biosynthesis: 2, 4
- Glycerolipid metabolism: 2, 5
- Phenylalanine, tyrosine and tryptophan biosynthesis: 2, 0
- (aminomethyl)phosphonate degradation: 1, 2
- Citrate cycle (TCA cycle): 1, 4
- Fatty Acid Degradation: 1, 1
- Selenoamino acid metabolism: 1, 2
- poly(ribitol phosphate) wall teichoic acid biosynthesis I (B. subtilis): 1, 2
- Cyanoamino acid metabolism: 1, 1
- L-lysine biosynthesis I: 1, 2
- Teichoic acid biosynthesis: 1, 4
- Peptidoglycan Metabolism: 1, 2
- Synthesis and degradation of ketone bodies: 1, 2
- Purine and Pyrimidine Biosynthesis: 1, 2
- 1,3-propanediol biosynthesis (engineered): 1, 2
- rubber biosynthesis: 1, 2
- Alanine and Aspartate Metabolism: 1, 2
- Butanoate metabolism: 1, 2
- glycerol degradation V: 1, 2
- heterolactic fermentation: 1, 2
- Thiamine metabolism: 1, 2
- Methionine Metabolism: 1, 2
- aerobic respiration I (cytochrome c): 1, 8
- acetoin degradation: 1, 4
- ophiobolin F biosynthesis: 1, 4
- enterobacterial common antigen biosynthesis: 1, 2
- Quinone Biosynthesis: 1, 4
- Nucleotide Metabolism: 1, 2
- 9-decynoate biosynthesis: 1, 4
- sedoheptulose bisphosphate bypass: 1, 2
- pentose phosphate pathway (oxidative branch) I: 1, 2
- pyruvate fermentation to acetate and lactate I: 1, 12
- ATP biosynthesis: 1, 8
- ARG transport: 1, 4
- thioredoxin pathway: 1, 4
- thiazole component of thiamine diphosphate biosynthesis I: 1, 4
- Transport, Peroxisomal: 1, 0
- Lysine degradation: 1, 0
- Tryptophan metabolism: 1, 0
- aminopropanol phosphate biosynthesis II: 1, 0
- L-lysine degradation VII: 1, 0
- superpathway of (Kdo)2-lipid A biosynthesis: 1, 0
- Cofactor Metabolism: 1, 0
- Threonine and Lysine Metabolism: 1, 0
- iron reduction and absorption: 1, 0
- superpathway of phospholipid biosynthesis I (bacteria): 1, 0
- Carbon fixation pathways in prokaryotes: 1, 0
- Transport, Vacuolar: 1, 0

Biomass reaction GramNegativeBiomass: 0.0121667 DNA + 0.544167 Protein + 0.191167 mRNA + 0.00160004 CoA + 0.00160004 ACP + 0.00160004 NAD + 0.00160004 NADP + 0.00160004 K+ + 0.00160004 Mg + 0.00160004 fe3 + 0.00160004 Ca2+ + 0.00160004 Cl- + 0.00160004 Co2+ + 0.00160004 Cu2+ + 0.00160004 FAD + 0.00160004 Fe2+ + 0.00160004 Mn2+ + 0.00160004 Sulfate + 0.00160004 Zn2+ + 0.00160004 Pyridoxal phosphate + 0.00160004 Riboflavin + 0.00160004 S-Adenosyl-L-methionine + 0.00160004 10-Formyltetrahydrofolate + 0.00160004 Tetrahydrofolate + 0.00160004 5-Methyltetrahydrofolate + 0.00160004 GSH + 0.00160004 Heme + 0.00160004 Siroheme + 0.00160004 Spermidine + 0.00160004 Putrescine + 0.00160004 TPP + 0.00160004 Ubiquinone-8 + 0.00160004 2-Demethylmenaquinone 8 + 0.00160004 Menaquinone 8 + 0.00160004 Calomide + 0.0248035 Stearoylcardiolipin (B. subtilis) + 0.0248035 Phosphatidylglycerol dioctadecanoyl + 0.0248035 phosphatidylethanolamine dioctadecanoyl + 0.0320793 Lauroyl-KDO2-lipid IV(A) + 0.0320793 Bactoprenyl diphosphate + 0.0320793 Peptidoglycan polymer (n subunits) + 40 ATP + 40 H2O => 0.00160004 apo-ACP + 39.9984 Phosphate + 0.00160004 Dimethylbenzimidazole + 0.00160004 Cobinamide + 0.0320793 Peptidoglycan polymer (n-1 subunits) + 40 ADP + 40 H+ + Biomass